output_orthofinder_from_UTI89 (PaulineGHG/aucomana): 1,3-propanediol biosynthesis (engineered)
Organism: an organism or community that the file does not name
5 reactions and 14 genes.

1. glucokinase
   D-glucopyranose + ATP => D-glucopyranose 6-phosphate + ADP + H+  (cytosol)
   Genes: (ECIAI1_1156) or (ECIAI1_3364) or (ECIAI1_1219) or (ECIAI1_1644) or (ECIAI1_2454) or (ECIAI1_1218) or (ECIAI1_0653)

2. glucose-6-phosphate isomerase
   D-glucopyranose 6-phosphate <=> β-D-fructofuranose 6-phosphate  (cytosol)
   Genes: ECIAI1_4250

3. 6-phosphofructokinase II
   ATP + β-D-fructofuranose 6-phosphate => H+ + ADP + β-D-fructose 1,6-bisphosphate  (cytosol)
   Genes: (ECIAI1_1781) or (ECIAI1_4121)

4. hypothetical protein
   β-D-fructose 1,6-bisphosphate <=> glycerone phosphate + D-glyceraldehyde 3-phosphate  (cytosol)
   Genes: (ECIAI1_2170) or (ECIAI1_2171) or (ECIAI1_3045)

5. glycerol-3-phosphate dehydrogenase (NAD+)
   glycerone phosphate + NADH + H+ => sn-glycerol 3-phosphate + NAD+  (cytosol)
   Genes: ECIAI1_3781

Genes: ECIAI1_3781, ECIAI1_1781, ECIAI1_4121, ECIAI1_2170, ECIAI1_2171, ECIAI1_3045, ECIAI1_1156, ECIAI1_3364, ECIAI1_1219, ECIAI1_1644, ECIAI1_2454, ECIAI1_1218, ECIAI1_0653, ECIAI1_4250